Lysine biosynthesis in Pseudomonas denitrificans ATCC 13867
Subsystem of Path2Models BMID000000142055, a genome-scale metabolic model of Pseudomonas denitrificans ATCC 13867. It holds 15 reactions and 19 genes.
The model assigns no subsystems; reactions are grouped by the KEGG pathway of their KEGG reaction, so a group may be only a fragment of its pathway. Arrows are two-way because the pipeline did not curate directions.

1. ATP:L-aspartate 4-phosphotransferase, EC 2.7.2.4
   ATP + L-aspartate(1-) ⇌ 4-phosphonato-L-aspartic acid(2-) + ADP  (intracellular)
   Genes: H681_08655

2. L-Aspartate-4-semialdehyde:NADP+ oxidoreductase (phosphorylating), EC 1.2.1.11
   H(+) + 4-phosphonato-L-aspartic acid(2-) + NADPH ⇌ L-aspartate 4-semialdehyde + NADP(+) + phosphate  (intracellular)
   Genes: H681_16700

3. L-Homoserine:NAD+ oxidoreductase, EC 1.1.1.3
   H(+) + NADH(2-) + L-aspartate 4-semialdehyde ⇌ L-homoserine zwitterion + NAD(+)  (intracellular)
   Genes: H681_18635

4. L-homoserine:NADP+ oxidoreductase, EC 1.1.1.3
   H(+) + L-aspartate 4-semialdehyde + NADPH ⇌ L-homoserine zwitterion + NADP(+)  (intracellular)
   Genes: H681_18635

5. 2,3,4,5-Tetrahydrodipicolinate:NADP+ oxidoreductase, EC 1.3.1.26
   H(+) + NADPH + (S)-2,3-dihydrodipicolinate ⇌ (S)-2,3,4,5-tetrahydrodipicolinate(2-) + NADP(+)  (intracellular)
   Genes: H681_21135

6. 2,3,4,5-Tetrahydrodipicolinate:NAD+ oxidoreductase, EC 1.3.1.26
   H(+) + NADH(2-) + (S)-2,3-dihydrodipicolinate ⇌ (S)-2,3,4,5-tetrahydrodipicolinate(2-) + NAD(+)  (intracellular)
   Genes: H681_21135

7. Succinyl-CoA:2,3,4,5-tetrahydropyridine-2,6-dicarboxylate N-succinyltransferase, EC 2.3.1.117
   H2O + (S)-2,3,4,5-tetrahydrodipicolinate(2-) + succinyl-CoA(5-) ⇌ CoA + L-2-succinylamino-6-oxoheptanedioate(3-)  (intracellular)
   Genes: H681_07525

8. N-Succinyl-L-2,6-diaminoheptanedioate:2-oxoglutarate amino-transferase, EC 2.6.1.17
   L-2-succinylamino-6-oxoheptanedioate(3-) + L-glutamate ⇌ N-(3-carboxylatopropionyl)-LL-2,6-diaminopimelate(2-) + 2-oxoglutarate  (intracellular)
   Genes: H681_07545 or H681_08610

9. N-Succinyl-LL-2,6-diaminoheptanedioate amidohydrolase, EC 3.5.1.18
   succinate(2-) + (2S,6S)-2,6-diaminopimelic acid dizwitterion ⇌ N-(3-carboxylatopropionyl)-LL-2,6-diaminopimelate(2-) + H2O  (intracellular)
   Genes: H681_07500

10. L-aspartate-4-semialdehyde hydro-lyase [adding pyruvate and cyclizing; (2S,4S)-4-hydroxy-2,3,4,5-tetrahydrodipicolinate-forming], EC 4.3.3.-, 4.3.3.7
   pyruvate + L-aspartate 4-semialdehyde ⇌ H(+) + H2O + (4S)-4-hydroxy-2,3,4,5-tetrahydro-(2S)-dipicolinate  (intracellular)
   Genes: H681_03705 or H681_17720 or H681_18840 or H681_24965

11. UDP-N-acetylmuramoyl-L-alanyl-D-glutamyl-meso-2,6-diaminoheptanedioate:D-alanyl-D-alanine ligase(ADP-forming), EC 6.3.2.10, 6.3.2.15
   H(+) + UDP-N-acetylmuramoyl-L-alanyl-D-glutamyl-6-carboxy-L-lysyl-D-alanyl-D-alanine + ADP + phosphate ⇌ UDP-N-acetylmuramoyl-L-alanyl-D-gamma-glutamyl-meso-2,6-diaminoheptanedioate(4-) + ATP + D-alanyl-D-alanine  (intracellular)
   Genes: H681_05610

12. UDP-N-acetylmuramoyl-L-alanyl-D-glutamate:(L)-meso-2,6-diaminoheptanedioate gamma-ligase (ADP-forming), EC 6.3.2.13
   H(+) + UDP-N-acetylmuramoyl-L-alanyl-D-gamma-glutamyl-meso-2,6-diaminoheptanedioate(4-) + ADP + phosphate ⇌ ATP + meso-2,6-diaminopimelic acid dizwitterion + UDP-N-acetylmuramoyl-L-alanyl-D-glutamate(4-)  (intracellular)
   Genes: H681_05605

13. LL-2,6-Diaminoheptanedioate 2-epimerase, EC 5.1.1.7
   (2S,6S)-2,6-diaminopimelic acid dizwitterion ⇌ meso-2,6-diaminopimelic acid dizwitterion  (intracellular)
   Genes: H681_23980

14. meso-2,6-diaminoheptanedioate carboxy-lyase (L-lysine-forming), EC 4.1.1.20
   H(+) + meso-2,6-diaminopimelic acid dizwitterion ⇌ CO(2) + L-lysinium(1+)  (intracellular)
   Genes: H681_12855 or H681_23975

15. 2-Hydroxybutane-1,2,4-tricarboxylate hydro-lyase, EC 4.2.1.114, 4.2.1.36, 4.2.1.79
   H2O + but-1-ene-1,2,4-tricarboxylate ⇌ (2R)-homocitrate  (intracellular)
   Genes: H681_04110 or H681_15120

Genes: H681_08655, H681_16700, H681_18635, H681_05610, H681_03705, H681_17720, H681_18840, H681_24965, H681_21135, H681_07525, H681_07545, H681_08610, H681_07500, H681_23980, H681_12855, H681_23975, H681_05605, H681_04110, H681_15120